One subsystem of Saccharomyces_cerevisiae_(baker's_yeast)_SEED_model (yw595/SEED), a genome-scale metabolic model of Saccharomyces cerevisiae: 3 reactions and 3 genes.
The model file names no subsystems; reactions are grouped by the subsystem or pathway that their identifiers have in BiGG, VMH, KEGG or MetaCyc, so a group may be only a fragment of its pathway.

1. S-Adenosyl-L-methionine:8-amino-7-oxononanoate aminotransferase, EC 2.6.1.62
   S-Adenosyl-L-methionine + 8-Amino-7-oxononanoate <=> 7-8-Diaminononanoate + S-Adenosyl-4-methylthio-2-oxobutanoate  (cytosol)
   Genes: BIO3 [YNR058W]

2. 7,8-Diaminononanoate:carbon-dioxide cyclo-ligase, EC 6.3.3.3
   ATP + CO2 + 7-8-Diaminononanoate => ADP + Phosphate + 3 H+ + Dethiobiotin  (cytosol)
   Genes: BIO4 [YNR057C]

3. Biotin:CoA ligase (AMP-forming), EC 6.2.1.11
   PPi + Biotinyl-5-AMP => ATP + H+ + BIOT  (cytosol)
   Genes: BPL1 [YDL141W]

Subsystem: Biotin metabolism